Exchange and demand reactions in Ligilactobacillus salivarius
Subsystem of Lactobacillus salivarius JCM1046 (Tjmoutinho/Lactobacillus), a genome-scale metabolic model of Ligilactobacillus salivarius. It holds 85 reactions.

Boundary reactions, extracellular, both ways: H+; L-methionine R-oxide; Pb; Glycine; L-alanylglycine; ala-L-Thr-L; ala-L-glu-L; Salicin; Cd2+; GLUM; D-Fructose; H2O; L-Glutamate; Na+; Cu2+; Glycerol-3-phosphate; D-Mannitol; Cys-Gly; NH3; Maltose; Glycerol; Gly-Met; Phosphate; L-Methionine; Zn2+; ala-L-asp-L; Sucrose; Dulcose; Gly-Phe; D-Serine; L-Serine; D-Methionine; N-Acetyl-D-glucosamine; Gly-Cys; Ursin; XAN; Gly-Gln; Riboflavin; Sorbitol; D-Alanine; Mg; L-Malate; D-Mannose; L-Lysine; Gly-Tyr; fe3; Mn2+; Co2+; L-Methionine S-oxide; Cl-; 2-Oxoglutarate; Hg2+; Ala-Leu; gly-asp-L; D-Glucose; TRHL; HYXN; gly-pro-L; Gly-Leu; BIOT; O2; gly-glu-L; Ala-Gln; Uracil; met-L-ala-L; gly-asn-L; K+; Ala-His; CELB; CO2; L-Isoleucine; L-Valine; Spermidine; ocdca; L-Tryptophan; Lanosterol; PAN; Heme; Ca2+; Menaquinone 7; Nicotinamide ribonucleotide; Folate; Thiamin; Sulfate.
Boundary reactions, cytosol, both ways: Biomass.